One subsystem of Lactobacillus agilis strain UMNLA5 (Tjmoutinho/Lactobacillus), a genome-scale metabolic model of Ligilactobacillus agilis: 9 reactions and 9 genes.
The model file names no subsystems; reactions are grouped by the subsystem or pathway that their identifiers have in BiGG, VMH, KEGG or MetaCyc, so a group may be only a fragment of its pathway.

reaction | equation | compartment | EC | gene rule | PMID
L-Tyrosine:2-oxoglutarate aminotransferase | 2-Oxoglutarate + L-Tyrosine <=> L-Glutamate + p-hydroxyphenylpyruvate | cytosol | 2.6.1.1, 2.6.1.5, 2.6.1.57 | (1601_._16_._peg_._120 or 1601_._16_._peg_._1339 or 1601_._16_._peg_._1824 or 1601_._16_._peg_._619 or 1601_._16_._peg_._625) or 1601_._16_._peg_._1870 or 1601_._16_._peg_._1872 | -
O-Succinylbenzoate:CoA ligase (AMP-forming) | ATP + CoA + Succinylbenzoate => PPi + AMP + H+ + Succinylbenzoyl-CoA | cytosol | 6.2.1.26 | 1601_._16_._peg_._2066 | -
4-(2-carboxyphenyl)-4-oxobutanoyl-CoA dehydratase (cyclizing) | H+ + Succinylbenzoyl-CoA => H2O + 1,4-Dihydroxy-2-naphthoyl-CoA | cytosol | 4.1.3.36 | 1601_._16_._peg_._2065 | -
all-trans-octaprenyl-diphosphate:4-hydroxybenzoate 3-octaprenyltransferase | 4-Hydroxybenzoate + Farnesylfarnesylgeraniol => PPi + H+ + 3-Octaprenyl-4-hydroxybenzoate | cytosol | 2.5.1.-, 2.5.1.39 | - | -
3-octaprenyl-4-hydroxybenzoate carboxy-lyase | H+ + 3-Octaprenyl-4-hydroxybenzoate => CO2 + 2-Octaprenylphenol | cytosol | 4.1.1.- | - | -
S-adenosyl-L-methionine:3-(all-trans-octaprenyl)benzene-1,2-diol 2-O-methyltransferase | S-Adenosyl-L-methionine + 2-Octaprenyl-6-hydroxyphenol => S-Adenosyl-homocysteine + H+ + 2-Octaprenyl-6-methoxyphenol | cytosol | 2.1.1.222 | - | -
rxn03397_c | S-Adenosyl-L-methionine + 2-Octaprenyl-6-methoxy-1,4-benzoquinone => S-Adenosyl-homocysteine + H+ + 2-Octaprenyl-3-methyl-6-methoxy-1,4-benzoquinone | cytosol | 2.1.1.201 | - | -
2-Octaprenyl-3-methyl-6-methoxy-1,4-benzoquinone ,NADPH2:oxygen oxidoreductase | NADPH + O2 + H+ + 2-Octaprenyl-3-methyl-6-methoxy-1,4-benzoquinone => H2O + NADP + 2-Octaprenyl-3-methyl-5-hydroxy-6-methoxy-1,4-benzoquinone | cytosol | 1.14.13.- | - | -
3-demethylubiquinone-9 3-o-methyltransferase | S-Adenosyl-L-methionine + 2-Octaprenyl-3-methyl-5-hydroxy-6-methoxy-1,4-benzoquinone => S-Adenosyl-homocysteine + H+ + Ubiquinone-8 | cytosol | 2.1.1.64 | - | -

Genes: 1601_._16_._peg_._120, 1601_._16_._peg_._1339, 1601_._16_._peg_._1824, 1601_._16_._peg_._619, 1601_._16_._peg_._625, 1601_._16_._peg_._1870, 1601_._16_._peg_._1872, 1601_._16_._peg_._2065, 1601_._16_._peg_._2066

Subsystem: Ubiquinone and other terpenoid-quinone biosynthesis